One subsystem of AGORA 1.03 Eubacterium limosum KIST612, a genome-scale metabolic model of Eubacterium limosum KIST612: 8 reactions and 13 genes.

- L-alanine <-> D-alanine in the cytosol. Alanine Racemase (EC 5.1.1.1), encoded by 903814.3.peg.3814.
- 2 D-alanine + ATP -> ADP + D-Alanyl-D-alanine + proton + hydrogenphosphate in the cytosol. D-alanine--D-alanine ligase (EC 6.3.2.4), encoded by unknown gene.
- N-acetyl-L-aspartate(2-) + Water -> acetate + L-aspartate(1-) in the cytosol. N-Acetyl-L-Aspartate Amidohydrolase (EC 3.5.1.14, 3.5.1.15), encoded by g.3647.peg.3470.
- L-aspartate(1-) + ATP + L-citrulline -> AMP + N(omega)-(L-Arginino)succinate + proton + Diphosphate in the cytosol. Argininosuccinate Synthase (EC 6.3.4.5), encoded by 903814.3.peg.2005.
- N(omega)-(L-Arginino)succinate <-> L-argininium(1+) + Fumarate in the cytosol. Argininosuccinate Lyase (EC 4.3.2.1), encoded by 903814.3.peg.2004.
- L-aspartate(1-) -> Fumarate + Ammonium in the cytosol. L-aspartase (EC 4.3.1.1), encoded by 903814.3.peg.2915 or 903814.3.peg.3006 or 903814.3.peg.3007.
- 2-Oxoglutarate + L-aspartate(1-) <-> L-glutamate(1-) + Oxaloacetate in the cytosol. Aspartate Transaminase (EC 2.6.1.1), encoded by 903814.3.peg.1021 or 903814.3.peg.1121 or 903814.3.peg.1571 or 903814.3.peg.163 or 903814.3.peg.259.
- L-asparagine + Water -> L-aspartate(1-) + Ammonium in the cytosol. L-Asparagine Amidohydrolase / Cyanoamino Acid Metabolism / Nitrogen Metabolism Ec:3.5.1.1 Ec:3.5.1.38, encoded by 903814.3.peg.3961.

Subsystem: Alanine and aspartate metabolism